odd iso-branched-chain fatty acid biosynthesis in an organism or community that the file does not name
Subsystem of Scybalousia_sp900543675_corn_gapFilled_adapted (ParkinsonLab/Chicken_microbiome), a genome-scale metabolic model of an organism or community that the file does not name. It holds 45 reactions and 1 gene.
The model file names no subsystems; reactions are grouped by the subsystem or pathway that their identifiers have in BiGG, VMH, KEGG or MetaCyc, so a group may be only a fragment of its pathway.

1. Butyryl-[acyl-carrier protein]:malonyl-CoA C-acyltransferase(decarboxylating, oxoacyl- and enoyl-reducing) (rxn05322_c0), EC 2.3.1.85, 2.3.1.86
   H+ + NADH + But-2-enoyl-[acyl-carrier protein] => NAD + Butyryl-ACP  (cytosol)
   Genes: k141_481_7961_8797
   KEGG R04429; MetaNetX MNXR108883

2. butyryl-[acyl-carrier protein]:malonyl-[acyl-carrier-protein] C-acyltransferase (decarboxylating) (rxn05346_c0), EC 2.3.1.85, 2.3.1.86
   H+ + Butyryl-ACP + Malonyl-acyl-carrierprotein- => CO2 + 3-Oxohexanoyl-[acp] + ACP  (cytosol)
   Genes: k141_481_7961_8797
   KEGG R04952; MetaNetX MNXR109245

3. (3R)-3-Hydroxyhexanoyl-[acyl-carrier-protein]:NADP+ oxidoreductase (rxn05337_c0), EC 2.3.1.85, 2.3.1.86
   NADP + D-3-Hydroxyhexanoyl-[acp] <=> H+ + NADPH + 3-Oxohexanoyl-[acp]  (cytosol)
   Genes: k141_481_7961_8797
   KEGG R04953; MetaNetX MNXR94952

4. Dodecanoyl-[acyl-carrier protein]:malonyl-CoA C-acyltransferase(decarboxylating, oxoacyl- and enoyl-reducing) (rxn05324_c0), EC 2.3.1.85, 2.3.1.86
   H+ + NADH + (2E)-Dodecenoyl-[acp] => NAD + Dodecanoyl-ACP  (cytosol)
   Genes: k141_481_7961_8797
   KEGG R04724; MetaNetX MNXR109080

5. dodecanoyl-[acyl-carrier-protein]:malonyl-[acyl-carrier-protein] C-acyltransferase (decarboxylating) (rxn05345_c0), EC 2.3.1.85, 2.3.1.86
   H+ + Dodecanoyl-ACP + Malonyl-acyl-carrierprotein- => CO2 + 3-oxotetradecanoyl-acp + ACP  (cytosol)
   Genes: k141_481_7961_8797
   KEGG R04726; MetaNetX MNXR109082

6. (3R)-3-Hydroxytetradecanoyl-[acyl-carrier-protein]:NADP+ oxidoreductase (rxn05342_c0), EC 2.3.1.85, 2.3.1.86
   NADP + HMA <=> H+ + NADPH + 3-oxotetradecanoyl-acp  (cytosol)
   Genes: k141_481_7961_8797
   KEGG R04566; MetaNetX MNXR94944

7. Dodecanoyl-[acyl-carrier-protein] hydrolase (rxn06556_c0), EC 3.1.2.21
   H2O + Dodecanoyl-ACP => H+ + ACP + ddca  (cytosol)
   KEGG R04014; MetaNetX MNXR108591

8. (3R)-3-Hydroxybutanoyl-[acyl-carrier-protein] hydro-lyase (rxn05330_c0), EC 2.3.1.85, 2.3.1.86
   D-3-Hydroxyhexanoyl-[acp] <=> H2O + (2E)-Hexenoyl-[acp]  (cytosol)
   Genes: k141_481_7961_8797
   KEGG R04954; MetaNetX MNXR94887

9. Hexanoyl-[acyl-carrier protein]:malonyl-CoA C-acyltransferase(decarboxylating, oxoacyl- and enoyl-reducing) (rxn05326_c0), EC 2.3.1.85, 2.3.1.86
   H+ + NADH + (2E)-Hexenoyl-[acp] => NAD + Hexanoyl-ACP  (cytosol)
   Genes: k141_481_7961_8797
   KEGG R04955; MetaNetX MNXR109246

10. hexanoyl-[acyl-carrier protein]:malonyl-[acyl-carrier-protein] C-acyltransferase (decarboxylating) (rxn05350_c0), EC 2.3.1.85, 2.3.1.86
   H+ + Hexanoyl-ACP + Malonyl-acyl-carrierprotein- => CO2 + 3-oxooctanoyl-acp + ACP  (cytosol)
   Genes: k141_481_7961_8797
   KEGG R04957; MetaNetX MNXR109248

11. (3R)-3-Hydroxyoctanoyl-[acyl-carrier-protein]:NADP+ oxidoreductase (rxn05341_c0), EC 2.3.1.85, 2.3.1.86
   NADP + (R)-3-Hydroxyoctanoyl-[acyl-carrier protein] <=> H+ + NADPH + 3-oxooctanoyl-acp  (cytosol)
   Genes: k141_481_7961_8797
   KEGG R04536; MetaNetX MNXR94953

12. Hexanoyl-[acyl-carrier protein]:oxoacyl- and enoyl-reducing and thioester-hydrolysing) (rxn05357_c0), EC 2.3.1.86, 2.3.1.85
   H+ + NADPH + (2E)-Hexenoyl-[acp] => NADP + Hexanoyl-ACP  (cytosol)
   Genes: k141_481_7961_8797
   KEGG R04956; MetaNetX MNXR109247

13. (3R)-3-Hydroxypalmitoyl-[acyl-carrier-protein] hydro-lyase (rxn05332_c0), EC 2.3.1.85, 2.3.1.86
   R-3-hydroxypalmitoyl-acyl-carrierprotein- <=> H2O + (2E)-Hexadecenoyl-[acp]  (cytosol)
   Genes: k141_481_7961_8797
   KEGG R04544; MetaNetX MNXR94881

14. Hexadecanoyl-[acyl-carrier protein]:malonyl-CoA C-acyltransferase(decarboxylating, oxoacyl- and enoyl-reducing) (rxn05328_c0), EC 2.3.1.85, 2.3.1.86
   H+ + NADH + (2E)-Hexadecenoyl-[acp] => NAD + hexadecanoyl-acp  (cytosol)
   Genes: k141_481_7961_8797
   KEGG R04969; MetaNetX MNXR109258

15. Hexadecanoyl-[acyl-carrier protein:malonyl-CoA C-acyltransferase(decarboxylating, oxoacyl- and enoyl-reducing and thioester-hydrolysing) (rxn05354_c0), EC 2.3.1.86, 2.3.1.85
   H+ + NADPH + (2E)-Hexadecenoyl-[acp] => NADP + hexadecanoyl-acp  (cytosol)
   Genes: k141_481_7961_8797
   KEGG R04970; MetaNetX MNXR109259

16. trans hexadecenoyl-[acp] reductase (NADPH, B-specific) (rxn08393_c0), EC 1.3.1.10, 1.3.1.104, 1.3.1.39
   H+ + NADPH + (2E)-Hexadecenoyl-[acp] <=> NADP + Palmitoyl-ACP  (cytosol)
   Genes: k141_481_7961_8797

17. (3R)-3-Hydroxybutanoyl-[acyl-carrier-protein] hydro-lyase (rxn05334_c0), EC 2.3.1.85, 2.3.1.86
   (R)-3-Hydroxyoctanoyl-[acyl-carrier protein] => H2O + (2E)-Octenoyl-[acp]  (cytosol)
   Genes: k141_481_7961_8797
   KEGG R04537; MetaNetX MNXR94888

18. Octanoyl-[acyl-carrier protein]:malonyl-CoA C-acyltransferase(decarboxylating, oxoacyl- and enoyl-reducing) (rxn05325_c0), EC 2.3.1.85, 2.3.1.86
   H+ + NADH + (2E)-Octenoyl-[acp] => NAD + Octanoyl-ACP  (cytosol)
   Genes: k141_481_7961_8797
   KEGG R04958; MetaNetX MNXR109249

19. Octanoyl-[acyl-carrier protein]:malonyl-[acyl-carrier-protein] C-acyltransferase (decarboxylating) (rxn05343_c0), EC 2.3.1.85, 2.3.1.86
   H+ + Octanoyl-ACP + Malonyl-acyl-carrierprotein- => CO2 + 3-oxodecanoyl-acp + ACP  (cytosol)
   Genes: k141_481_7961_8797
   KEGG R04960; MetaNetX MNXR109251

20. (3R)-3-Hydroxydecanoyl-[acyl-carrier-protein]:NADP+ oxidoreductase (rxn05338_c0), EC 2.3.1.85, 2.3.1.86
   H+ + NADPH + 3-oxodecanoyl-acp => NADP + (R)-3-Hydroxydecanoyl-[acyl-carrier protein]  (cytosol)
   Genes: k141_481_7961_8797
   KEGG R04534; MetaNetX MNXR94941

21. (3R)-3-Hydroxybutanoyl-[acyl-carrier-protein] hydro-lyase (rxn05333_c0), EC 2.3.1.85, 2.3.1.86
   (R)-3-Hydroxydecanoyl-[acyl-carrier protein] <=> H2O + (2E)-Decenoyl-[acp]  (cytosol)
   Genes: k141_481_7961_8797
   KEGG R04535; MetaNetX MNXR94876

22. Decanoyl-[acyl-carrier protein]:malonyl-CoA C-acyltransferase(decarboxylating, oxoacyl- and enoyl-reducing) (rxn05327_c0), EC 2.3.1.85, 2.3.1.86
   H+ + NADH + (2E)-Decenoyl-[acp] => NAD + Decanoyl-ACP  (cytosol)
   Genes: k141_481_7961_8797
   KEGG R04961; MetaNetX MNXR109252

23. Decanoyl-[acyl-carrier protein]:malonyl-[acyl-carrier-protein] C-acyltransferase (decarboxylating) (rxn05348_c0), EC 2.3.1.85, 2.3.1.86
   H+ + Decanoyl-ACP + Malonyl-acyl-carrierprotein- => CO2 + 3-oxododecanoyl-acp + ACP  (cytosol)
   Genes: k141_481_7961_8797
   KEGG R04963; MetaNetX MNXR109254

24. (3R)-3-Hydroxydodecanoyl-[acyl-carrier-protein]:NADP+ oxidoreductase (rxn05340_c0), EC 2.3.1.85, 2.3.1.86
   NADP + D-3-Hydroxydodecanoyl-[acp] <=> H+ + NADPH + 3-oxododecanoyl-acp  (cytosol)
   Genes: k141_481_7961_8797
   KEGG R04964; MetaNetX MNXR94942

25. fatty-acyl-ACP hydrolase (rxn08433_c0), EC 3.1.2.14
   H2O + Decanoyl-ACP => H+ + ACP + Decanoate  (cytosol)
   KEGG R08158; MetaNetX MNXR111735

26. Decanoyl-[acyl-carrier protein]:malonyl-CoA C-acyltransferase(decarboxylating, oxoacyl- and enoyl-reducing and thioester-hydrolysing) (rxn05356_c0), EC 2.3.1.86, 2.3.1.85
   H+ + NADPH + (2E)-Decenoyl-[acp] => NADP + Decanoyl-ACP  (cytosol)
   Genes: k141_481_7961_8797
   KEGG R04962; MetaNetX MNXR109253

27. fatty-acyl-ACP hydrolase (rxn08438_c0), EC 3.1.2.14
   H2O + Octanoyl-ACP => H+ + ACP + octanoate  (cytosol)
   KEGG R08157; MetaNetX MNXR111734

28. Octanoyl-[acyl-carrier protein]:malonyl-CoA C-acyltransferase(decarboxylating, oxoacyl- and enoyl-reducing and thioester-hydrolysing) (rxn05352_c0), EC 2.3.1.86, 2.3.1.85
   H+ + NADPH + (2E)-Octenoyl-[acp] => NADP + Octanoyl-ACP  (cytosol)
   Genes: k141_481_7961_8797
   KEGG R04959; MetaNetX MNXR109250

29. (3R)-3-Hydroxypalmitoyl-[acyl-carrier-protein] hydro-lyase (rxn05335_c0), EC 2.3.1.85, 2.3.1.86
   HMA <=> H2O + (2E)-Tetradecenoyl-[acp]  (cytosol)
   Genes: k141_481_7961_8797
   KEGG R04568; MetaNetX MNXR94879

30. Tetradecanoyl-[acyl-carrier protein]:malonyl-CoA C-acyltransferase(decarboxylating, oxoacyl- and enoyl-reducing) (rxn05323_c0), EC 2.3.1.85, 2.3.1.86
   H+ + NADH + (2E)-Tetradecenoyl-[acp] => NAD + Myristoyl-ACP  (cytosol)
   Genes: k141_481_7961_8797
   KEGG R04966; MetaNetX MNXR109255

31. Tetradecanoyl-[acyl-carrier protein]:malonyl-[acyl-carrier-protein] C-acyltransferase (decarboxylating) (rxn05344_c0), EC 2.3.1.85, 2.3.1.86
   H+ + Myristoyl-ACP + Malonyl-acyl-carrierprotein- => CO2 + 3-oxohexadecanoyl-acp + ACP  (cytosol)
   Genes: k141_481_7961_8797
   KEGG R04968; MetaNetX MNXR109257

32. (3R)-3-Hydroxypalmitoyl-[acyl-carrier-protein]:NADP+ oxidoreductase (rxn05336_c0), EC 2.3.1.85, 2.3.1.86
   NADP + R-3-hydroxypalmitoyl-acyl-carrierprotein- <=> H+ + NADPH + 3-oxohexadecanoyl-acp  (cytosol)
   Genes: k141_481_7961_8797
   KEGG R04543; MetaNetX MNXR94946

33. fatty-acyl-ACP hydrolase (rxn08434_c0), EC 3.1.2.14
   H2O + Myristoyl-ACP => H+ + ACP + Myristic acid  (cytosol)
   KEGG R08159; MetaNetX MNXR111736

34. Tetradecanoyl-[acyl-carrier protein]:malonyl-CoA C-acyltransferase(decarboxylating, oxoacyl- and enoyl-reducing and thioester-hydrolysing) (rxn05351_c0), EC 2.3.1.86, 2.3.1.85
   H+ + NADPH + (2E)-Tetradecenoyl-[acp] => NADP + Myristoyl-ACP  (cytosol)
   Genes: k141_481_7961_8797
   KEGG R04967; MetaNetX MNXR109256

35. (3R)-3-Hydroxybutanoyl-[acyl-carrier protein]:NADP+ oxidoreductase (rxn05339_c0), EC 2.3.1.85, 2.3.1.86
   NADP + (R)-3-Hydroxybutanoyl-[acyl-carrier protein] <=> H+ + NADPH + Acetoacetyl-ACP  (cytosol)
   Genes: k141_481_7961_8797
   KEGG R04533; MetaNetX MNXR94951

36. Acyl-[acyl-carrier-protein]:malonyl-[acyl-carrier-protein] C-acyltransferase (decarboxylating) (rxn05347_c0), EC 2.3.1.85, 2.3.1.86
   H+ + Malonyl-acyl-carrierprotein- + Acetyl-ACP => CO2 + Acetoacetyl-ACP + ACP  (cytosol)
   Genes: k141_481_7961_8797
   KEGG R04355; MetaNetX MNXR100912

37. Butyryl-[acyl-carrier protein]:malonyl-CoA C-acyltransferase(decarboxylating, oxoacyl- and enoyl-reducing and thioester-hydrolysing) (rxn05353_c0), EC 1.3.1.104, 1.3.1.10
   H+ + NADPH + But-2-enoyl-[acyl-carrier protein] => NADP + Butyryl-ACP  (cytosol)
   Genes: k141_481_7961_8797
   KEGG R04430; MetaNetX MNXR108884

38. Dodecanoyl-[acyl-carrier protein]: malonyl-CoA C-acyltransferase(decarboxylating, oxoacyl- and enoyl-reducing and thioester-hydrolysing) (rxn05355_c0), EC 2.3.1.86, 2.3.1.85
   H+ + NADPH + (2E)-Dodecenoyl-[acp] => NADP + Dodecanoyl-ACP  (cytosol)
   Genes: k141_481_7961_8797
   KEGG R04725; MetaNetX MNXR109081

39. Acyl-[acyl-carrier protein]:NADP+ oxidoreductase (A-specific) (rxn05995_c0), EC 1.3.1.10, 1.3.1.104, 1.3.1.39
   H+ + NADPH + trans-2,3-Dehydroacyl-[acyl-carrier protein] => NADP + Acyl-[acyl-carrier protein]  (cytosol)
   Genes: k141_481_7961_8797
   KEGG R01404; MetaNetX MNXR106971

40. enoyl-[acyl-carrier-protein] reductase (NADPH) (n-C12:1) (rxn08387_c0), EC 1.3.1.104, 1.3.1.10
   H+ + NADPH + trans-3-cis-5-dodecenoyl-[acyl-carrier protein] <=> NADP + cis-dodec-5-enoyl-[acyl-carrier protein]  (cytosol)
   Genes: k141_481_7961_8797

41. enoyl-[acyl-carrier-protein] reductase (NADPH) (n-C14:1) (rxn08391_c0), EC 1.3.1.104, 1.3.1.10
   H+ + NADPH + trans-3-cis-7-myristoleoyl-[acyl-carrier protein] <=> NADP + Tetradecenoyl-ACP  (cytosol)
   Genes: k141_481_7961_8797

42. enoyl-[acyl-carrier-protein] reductase (NADPH) (n-C16:1) (rxn08395_c0), EC 1.3.1.104, 1.3.1.10
   H+ + NADPH + trans-3-cis-9-palmitoleoyl-[acyl-carrier protein] <=> NADP + Hexadecenoyl-ACP  (cytosol)
   Genes: k141_481_7961_8797

43. enoyl-[acyl-carrier-protein] reductase (NADPH) (n-C18:1) (rxn08399_c0), EC 1.3.1.104, 1.3.1.10
   H+ + NADPH + trans-3-cis-11-vacceoyl-[acyl-carrier protein] <=> NADP + Octadecenoyl-ACP  (cytosol)
   Genes: k141_481_7961_8797

44. fatty-acyl-ACP hydrolase (rxn09456_c0), EC 3.1.2.14
   H2O + Octadecanoyl-ACP => H+ + ACP + ocdca  (cytosol)

45. RXN-9548 (rxn34724_c0), EC 3.1.2.14
   H2O + Stearoyl-[acyl-carrier protein] => H+ + ACP + ocdca  (cytosol)